Sulfur metabolism in an organism or community that the file does not name
Subsystem of Aliivibrio_sp_A21_bc65_testmultiplegenomes (TheMEMOLab/SalmonMicrobialGenomeAtlas_SMGA), a genome-scale metabolic model of an organism or community that the file does not name. It holds 3 reactions and 6 genes.
The model file names no subsystems; reactions are grouped by the subsystem or pathway that their identifiers have in BiGG, VMH, KEGG or MetaCyc, so a group may be only a fragment of its pathway.

- Thiosulfate + Hydrogen cyanide <=> H+ + Sulfite + Thiocyanate in the cytosol. thiosulfate cyanide sulfurtranserase (EC 2.8.1.1), encoded by Aliivibrio_sp._A21_bc65__testmultiplegenomes.RAST.CDS.2369.
- 3 H+ + 3 NADPH + Sulfite => 3 H2O + 3 NADP+ + Hydrogen sulfide in the cytosol. hydrogen sulfide NADP plus oxidoreductase (EC 1.8.1.2, 1.8.2.2), encoded by Aliivibrio_sp._A21_bc65__testmultiplegenomes.RAST.CDS.1890 and Aliivibrio_sp._A21_bc65__testmultiplegenomes.RAST.CDS.1889.
- 3'-Phosphoadenylyl sulfate + Reduced thioredoxin => H+ + Adenosine 3',5'-bisphosphate + Sulfite + Oxidized thioredoxin in the cytosol. adenosine 3 5 bisphosphate sulfite oxidized thioredoxin oxidoreductase 3 phosphoadenosine 5 phosphosulfate forming (EC 1.8.4.8), encoded by Aliivibrio_sp._A21_bc65__testmultiplegenomes.RAST.CDS.1888 or (Aliivibrio_sp._A21_bc65__testmultiplegenomes.RAST.CDS.3516 or Aliivibrio_sp._A21_bc65__testmultiplegenomes.RAST.CDS.2195).

Genes: Aliivibrio_sp._A21_bc65__testmultiplegenomes.RAST.CDS.1890, Aliivibrio_sp._A21_bc65__testmultiplegenomes.RAST.CDS.1889, Aliivibrio_sp._A21_bc65__testmultiplegenomes.RAST.CDS.2369, Aliivibrio_sp._A21_bc65__testmultiplegenomes.RAST.CDS.1888, Aliivibrio_sp._A21_bc65__testmultiplegenomes.RAST.CDS.3516, Aliivibrio_sp._A21_bc65__testmultiplegenomes.RAST.CDS.2195